One subsystem of Path2Models BMID000000142158, a genome-scale metabolic model of Meiothermus ruber (strain ATCC 35948 / DSM 1279 / VKM B-1258 / 21): 2 reactions and 6 genes.
The model assigns no subsystems; reactions are grouped by the KEGG pathway of their KEGG reaction, so a group may be only a fragment of its pathway. Arrows are two-way because the pipeline did not curate directions.

1. R09226, EC 3.1.1.-, 3.1.1.24
   H2O + 4-methyl-3-oxoadipate-enol-lactone <=> H(+) + 4-methyl-3-oxoadipate  (intracellular)
   Genes: MetaCyc_GI6U_2738_MONOMER
   KEGG R09226

2. R05599, EC 4.2.1.-
   H2O + (E)-2-benzylidenesuccinyl-CoA(5-) <=> 2-carboxymethyl-3-hydroxyphenylpropionyl-CoA  (intracellular)
   Genes: MetaCyc_GI6U_1246_MONOMER or MetaCyc_GI6U_1838_MONOMER or MetaCyc_GI6U_1839_MONOMER or MetaCyc_GI6U_2158_MONOMER or MetaCyc_GI6U_2797_MONOMER
   KEGG R05599

Subsystem: Toluene degradation